Cytoskeleton in muscle cells - Methanosarcina sp. MTP4
KEGG pathway metm04820
Organism: Methanosarcina sp. MTP4 (Prokaryotes > Archaea > Methanobacteriota > Methanosarcina)
The steps and any description are KEGG's general ones. This genome's genes are matched to them by orthology.
Class: Cellular Processes > Cell motility

[Genes]
- MSMTP_0268: Sodium/potassium-transporting ATPase, alpha subunit [K01539; EC 7.2.2.13]
- MSMTP_1552: Enolase [K01689; EC 4.2.1.11]
